iJL208 with inactive CHTNDAe (jclachance/iJL208): Glycerophospholipid Metabolism
Organism: an organism or community that the file does not name
5 reactions and 4 genes.

1. Acyl-(acyl carrier protein):phosphate acyltransferase (C18:0)
   H+ + Octadecanoyl-ACP (n-C18:0ACP) + Phosphate -> acyl carrier protein + Octadecanoyl-phosphate (n-C18:0)  (cytosol)
   Genes: plsX [Mfl230]

2. Acyl-phosphate:glycerol-3-phosphate acyltransferase (C18:0)
   Glycerol 3-phosphate + Octadecanoyl-phosphate (n-C18:0) -> 1-octadecanoyl-sn-glycerol 3-phosphate + H+ + Phosphate  (cytosol)
   Genes: ygiH [Mfl337]

3. 1-octadecanoyl-sn-glycerol 3-phosphate O-acyltransferase (n-C18:0), EC 2.3.1.51
   1-octadecanoyl-sn-glycerol 3-phosphate + Octadecanoyl-ACP (n-C18:0ACP) -> acyl carrier protein + 1,2-dioctadecanoyl-sn-glycerol 3-phosphate/Phosphatidic acid  (cytosol)
   Genes: Mfl382

4. Phosphatidate phosphatase
   H2O + 1,2-dioctadecanoyl-sn-glycerol 3-phosphate/Phosphatidic acid <-> 1,2-Diacyl-sn-glycerol + Phosphate  (cytosol)

5. NAD-dependent glycerol-3-phosphate dehydrogenase, EC 1.1.1.8, 1.1.1.94
   Glycerol 3-phosphate + NAD+ <-> Dihydroxyacetone phosphate + H+ + NADH  (cytosol)
   Genes: gpsA [Mfl200]